One subsystem of (bigg2-saur)-(iSB619).seqplus (SystemsBioinformatics/metadraft), a genome-scale metabolic model of an organism or community that the file does not name: 11 reactions and 20 genes.

1. Aldehyde dehydrogenase (acetaldehyde, NAD), EC 1.2.1.3, 1.2.1.5
   H2O + NAD+ + Acetaldehyde → Acetate + 2 H+ + NADH  (cytosol)
   Genes: SA_RS00980 and SA_RS09970

2. Acetyl-CoA synthetase, EC 6.2.1.1
   Acetate + ATP + CoA → Acetyl-CoA + Diphosphate + AMP  (cytosol)
   Genes: SA_RS13745 and SA_RS08765

3. Acetyl-CoA carboxylase, EC 6.4.1.2
   Acetyl-CoA + ATP + Bicarbonate → ADP + Phosphate + Malonyl-CoA + H+  (cytosol)
   Genes: SA_RS08570 and (SA_RS08090 or SA_RS07685) and SA_RS08575 and (SA_RS07690 or SA_RS08095)

4. Phosphotransacetylase, EC 2.3.1.8
   Acetyl-CoA + Phosphate ⇌ Acetyl phosphate + CoA  (cytosol)
   Genes: SA_RS03155

5. Acetate kinase, EC 2.7.2.1, 2.7.2.15
   Acetate + ATP ⇌ ADP + Acetyl phosphate  (cytosol)
   Genes: SA_RS08630

6. Pyruvate formate lyase, EC 2.3.1.54
   Pyruvate + CoA ⇌ Acetyl-CoA + Formate  (cytosol)
   Genes: SA_RS01275

7. 2-isopropylmalate synthase, EC 2.3.3.13
   Acetyl-CoA + H2O + 3-Methyl-2-oxobutanoate → H+ + 3-Carboxy-3-hydroxy-4-methylpentanoate + CoA  (cytosol)
   Genes: SA_RS10690 or SA_RS04750

8. D-lactate dehydrogenase, EC 1.1.1.28
   NAD+ + D-Lactate ⇌ Pyruvate + H+ + NADH  (cytosol)
   Genes: SA_RS13255 or SA_RS13445

9. Pyruvate Oxidase (2)
   1.5 O2 + Pyruvate + Phosphate + H2O + H+ → CO2 + Acetyl phosphate + 2 Hydrogen peroxide  (cytosol)
   Genes: SA_RS13340

10. Malic enzyme (NAD), EC 1.1.1.38, 1.1.1.39
   L-Malate + NAD+ → Pyruvate + NADH + CO2  (cytosol)
   Genes: SA_RS08580

11. Acetaldehyde dehydrogenase (acetylating), EC 1.2.1.10
   Acetaldehyde + NAD+ + CoA → Acetyl-CoA + H+ + NADH  (cytosol)
   Genes: SA_RS00885

Genes: SA_RS00980, SA_RS09970, SA_RS08570, SA_RS08090, SA_RS07685, SA_RS08575, SA_RS07690, SA_RS08095, SA_RS03155, SA_RS13255, SA_RS13445, SA_RS01275, SA_RS08580, SA_RS13745, SA_RS08765, SA_RS10690, SA_RS04750, SA_RS13340, SA_RS08630, SA_RS00885

Subsystem: Pyruvate Metabolism